One subsystem of 397_or_mb1_mdr_rdr_dp_mb2_lib_bz_fix (JorgeAEP/JorgeEspejel_MasterThesis), a genome-scale metabolic model of an organism or community that the file does not name: 7 reactions and 10 genes.
The model file names no subsystems; reactions are grouped by the subsystem or pathway that their identifiers have in BiGG, VMH, KEGG or MetaCyc, so a group may be only a fragment of its pathway.

1. Acyl-CoA dehydrogenase (butanoyl-CoA), EC 1.3.1.44, 1.3.1.9, 1.3.99.2
   Crotonoyl-CoA + H+ + NADH -> Butanoyl-CoA + NAD+  (cytosol)
   Genes: NHOLFE_00494 or NHOLFE_02678 or NHOLFE_03885 or NHOLFE_04462

2. Acyl-CoA dehydrogenase (hexanoyl-CoA), EC 1.3.1.44
   H+ + Trans-Hex-2-enoyl-CoA + NADH <-> Hexanoyl-CoA (n-C6:0CoA) + NAD+  (cytosol)
   Genes: NHOLFE_02678 or NHOLFE_04462

3. Acyl-CoA dehydrogenase (octanoyl-CoA), EC 1.3.99.3
   NAD+ + Octanoyl-CoA (n-C8:0CoA) <-> H+ + NADH + Trans-Oct-2-enoyl-CoA  (cytosol)
   Genes: NHOLFE_02678 or NHOLFE_04462

4. Fatty acid  CoA ligase  tetradecanoate
   ATP + CoA + Tetradecanoate (n-C14:0) -> AMP + Diphosphate + Tetradecanoyl-CoA (n-C14:0CoA)  (cytosol)
   Genes: NHOLFE_02281 or NHOLFE_02282 or NHOLFE_03602

5. Acyl-CoA dehydrogenase (tetradecanoyl-CoA), EC 1.3.99.3
   NAD+ + Tetradecanoyl-CoA (n-C14:0CoA) <-> H+ + NADH + Trans-Tetradec-2-enoyl-CoA  (cytosol)
   Genes: NHOLFE_02678 or NHOLFE_04462

6. 3 hydroxyacyl CoA dehydratase  3 hydroxybutanoyl CoA
   (S)-3-Hydroxybutanoyl-CoA <-> (R)-3-Hydroxybutyryl-CoA  (cytosol)
   Genes: NHOLFE_05008 or NHOLFE_05143

7. R hydroxy acyl CoA thioesterase  C40
   (R)-3-Hydroxybutyryl-CoA + H2O -> (R)-3-Hydroxybutanoate + CoA + H+  (cytosol)
   Genes: NHOLFE_01571

Genes: NHOLFE_00494, NHOLFE_02678, NHOLFE_03885, NHOLFE_04462, NHOLFE_02281, NHOLFE_02282, NHOLFE_03602, NHOLFE_05008, NHOLFE_05143, NHOLFE_01571

Subsystem: Fatty Acid Degradation